Fatty acid elongation in Acinetobacter baumannii (strain ACICU)
Subsystem of Path2Models BMID000000140255, a genome-scale metabolic model of Acinetobacter baumannii (strain ACICU). It holds 25 reactions and 31 genes.
The model assigns no subsystems; reactions are grouped by the KEGG pathway of their KEGG reaction, so a group may be only a fragment of its pathway. Arrows are two-way because the pipeline did not curate directions.

reaction | equation | compartment | EC | gene rule | PMID
MNXR343_i: butanoyl-CoA:acetyl-CoA C-butanoyltransferase | CoA + 3-oxohexanoyl-CoA <-> acetyl-CoA(4-) + butanoyl-CoA | intracellular | 2.3.1.155, 2.3.1.16, 2.3.1.9 | ACICU_01391 or ACICU_01767 or ACICU_02254 or ACICU_03091 or ACICU_03100 or ACICU_00321 | -
MNXR344_i: Hexanoyl-CoA:acetyl-CoA C-acyltransferase | CoA + 3-oxooctanoyl-CoA <-> acetyl-CoA(4-) + hexanoyl-CoA | intracellular | 2.3.1.155, 2.3.1.16, 2.3.1.9 | ACICU_00321 | -
MNXR345_i: Octanoyl-CoA:acetyl-CoA C-acyltransferase | CoA + 3-oxodecanoyl-CoA <-> acetyl-CoA(4-) + octanoyl-CoA(4-) | intracellular | 2.3.1.155, 2.3.1.16, 2.3.1.9 | ACICU_00321 | -
MNXR346_i: Decanoyl-CoA:acetyl-CoA C-acyltransferase | CoA + 3-oxolauroyl-CoA <-> acetyl-CoA(4-) + decanoyl-CoA | intracellular | 2.3.1.155, 2.3.1.16, 2.3.1.9 | ACICU_00321 | -
MNXR347_i: Lauroyl-CoA:acetyl-CoA C-acyltransferase | CoA + 3-oxotetradecanoyl-CoA <-> acetyl-CoA(4-) + lauroyl-CoA(4-) | intracellular | 2.3.1.155, 2.3.1.16, 2.3.1.9 | ACICU_00321 | -
MNXR348_i: myristoyl-CoA:acetylCoA C-myristoyltransferase | CoA + 3-oxopalmitoyl-CoA(4-) <-> acetyl-CoA(4-) + myristoyl-CoA(4-) | intracellular | 2.3.1.155, 2.3.1.16, 2.3.1.9 | ACICU_00321 | -
MNXR15513_i: trans-Tetradec-2-enoyl-CoA reductase | H(+) + NADPH + trans-tetradec-2-enoyl-CoA <-> myristoyl-CoA(4-) + NADP(+) | intracellular | 1.3.1.38, 1.3.1.8 | ACICU_01667 or ACICU_01944 or ACICU_01945 or ACICU_02533 or ACICU_03213 | -
MNXR14765_i: hexadecanoyl-CoA:NADP+ trans-2-oxidoreductase | H(+) + (E)-hexadec-2-enoyl-CoA + NADPH <-> NADP(+) + palmitoyl-CoA | intracellular | 1.3.1.38, 1.3.1.8 | ACICU_01667 or ACICU_01944 or ACICU_01945 or ACICU_02533 or ACICU_03213 | -
MNXR15466_i: trans-Dodec-2-enoyl-CoA reductase | H(+) + NADPH + trans-dodec-2-enoyl-CoA(4-) <-> lauroyl-CoA(4-) + NADP(+) | intracellular | 1.3.1.38, 1.3.1.8 | ACICU_01667 or ACICU_01944 or ACICU_01945 or ACICU_02533 or ACICU_03213 | -
MNXR15771_i: trans-Dec-2-enoyl-CoA reductase | H(+) + trans-dec-2-enoyl-CoA + NADPH <-> decanoyl-CoA + NADP(+) | intracellular | 1.3.1.38, 1.3.1.8 | ACICU_01667 or ACICU_01944 or ACICU_01945 or ACICU_02533 or ACICU_03213 | -
MNXR11079_i: trans-Oct-2-enoyl-CoA reductase | H(+) + NADPH + trans-oct-2-enoyl-CoA <-> octanoyl-CoA(4-) + NADP(+) | intracellular | 1.3.1.38, 1.3.1.8 | ACICU_01667 or ACICU_01944 or ACICU_01945 or ACICU_02533 or ACICU_03213 | -
MNXR11078_i: trans-Hex-2-enoyl-CoA reductase | H(+) + NADPH + trans-hex-2-enoyl-CoA <-> NADP(+) + hexanoyl-CoA | intracellular | 1.3.1.38, 1.3.1.8 | ACICU_01667 or ACICU_01944 or ACICU_01945 or ACICU_02533 or ACICU_03213 | -
MNXR1988_i: Palmitoyl-CoA hydrolase | H2O + palmitoyl-CoA <-> H(+) + palmitate + CoA | intracellular | 3.1.2.2, 3.1.2.22 | ACICU_03180 or ACICU_03290 or ACICU_00946 or ACICU_00215 | -
MNXR2901_i: (S)-hydroxyhexanoyl-CoA:NAD+ oxidoreductase | H(+) + NADH(2-) + 3-oxohexanoyl-CoA <-> (S)-3-hydroxyhexanoyl-CoA + NAD(+) | intracellular | 1.1.1.211, 1.1.1.35 | ACICU_00322 or ACICU_03101 | -
MNXR1866_i: (S)-Hydroxyhexanoyl-CoA hydro-lyase | H2O + trans-hex-2-enoyl-CoA <-> (S)-3-hydroxyhexanoyl-CoA | intracellular | 4.2.1.-, 4.2.1.17, 4.2.1.74 | ACICU_00133 or ACICU_00322 or ACICU_01341 or ACICU_03101 | -
MNXR2902_i: (S)-hydroxyoctanoyl-CoA:NAD+ oxidoreductase | H(+) + NADH(2-) + 3-oxooctanoyl-CoA <-> (S)-3-hydroxyoctanoyl-CoA + NAD(+) | intracellular | 1.1.1.211, 1.1.1.35 | ACICU_00322 or ACICU_03101 | -
MNXR1867_i: (S)-Hydroxyoctanoyl-CoA hydro-lyase | H2O + trans-oct-2-enoyl-CoA <-> (S)-3-hydroxyoctanoyl-CoA | intracellular | 4.2.1.17, 4.2.1.74 | ACICU_00133 or ACICU_00322 or ACICU_01341 or ACICU_03101 | -
MNXR2903_i: (S)-hydroxydecanoyl-CoA:NAD+ oxidoreductase | H(+) + NADH(2-) + 3-oxodecanoyl-CoA <-> (S)-3-hydroxydecanoyl-CoA + NAD(+) | intracellular | 1.1.1.211, 1.1.1.35 | ACICU_00322 or ACICU_03101 | -
MNXR1868_i: (S)-Hydroxydecanoyl-CoA hydro-lyase | H2O + trans-dec-2-enoyl-CoA <-> (S)-3-hydroxydecanoyl-CoA | intracellular | 4.2.1.17, 4.2.1.74 | ACICU_00133 or ACICU_00322 or ACICU_01341 or ACICU_03101 or MetaCyc_GI27_139_MONOMER or MetaCyc_GI27_599_MONOMER or MetaCyc_GI27_936_MONOMER or MetaCyc_GI27_1372_MONOMER or MetaCyc_GI27_1378_MONOMER or MetaCyc_GI27_1379_MONOMER or MetaCyc_GI27_1423_MONOMER or MetaCyc_GI27_1431_MONOMER or MetaCyc_GI27_1446_MONOMER or MetaCyc_GI27_1653_MONOMER or MetaCyc_GI27_2870_MONOMER or MetaCyc_GI27_3265_MONOMER | -
MNXR2904_i: (S)-3-hydroxydodecanoyl-CoA:NAD+ oxidoreductase | H(+) + NADH(2-) + 3-oxolauroyl-CoA <-> (S)-3-hydroxylauroyl-CoA + NAD(+) | intracellular | 1.1.1.211, 1.1.1.35 | ACICU_00322 or ACICU_03101 | -
MNXR1869_i: (S)-3-Hydroxydodecanoyl-CoA hydro-lyase | H2O + trans-dodec-2-enoyl-CoA(4-) <-> (S)-3-hydroxylauroyl-CoA | intracellular | 4.2.1.17, 4.2.1.74 | ACICU_00133 or ACICU_00322 or ACICU_01341 or ACICU_03101 | -
MNXR2905_i: (S)-3-Hydroxytetradecanoyl-CoA:NAD+ oxidoreductase | H(+) + NADH(2-) + 3-oxotetradecanoyl-CoA <-> (S)-3-hydroxytetradecanoyl-CoA + NAD(+) | intracellular | 1.1.1.211, 1.1.1.35 | ACICU_00322 or ACICU_03101 | -
MNXR1870_i: (S)-3-Hydroxytetradecanoyl-CoA hydro-lyase | H2O + trans-tetradec-2-enoyl-CoA <-> (S)-3-hydroxytetradecanoyl-CoA | intracellular | 4.2.1.17, 4.2.1.74 | ACICU_00133 or ACICU_00322 or ACICU_01341 or ACICU_03101 | -
MNXR2906_i: (S)-3-Hydroxyhexadecanoyl-CoA:NAD+ oxidoreductase | H(+) + NADH(2-) + 3-oxopalmitoyl-CoA(4-) <-> NAD(+) + (S)-3-hydroxypalmitoyl-CoA | intracellular | 1.1.1.211, 1.1.1.35 | ACICU_00322 or ACICU_03101 | -
MNXR1871_i: (S)-3-Hydroxyhexadecanoyl-CoA hydro-lyase | H2O + (E)-hexadec-2-enoyl-CoA <-> (S)-3-hydroxypalmitoyl-CoA | intracellular | 4.2.1.17, 4.2.1.74 | ACICU_00133 or ACICU_00322 or ACICU_01341 or ACICU_03101 | -